One subsystem of EMBL GEMs Collinsella tanakaei YIT 12063, a genome-scale metabolic model of Collinsella tanakaei YIT 12063: 112 reactions and 13 genes.
The model file names no subsystems; reactions are grouped by the subsystem or pathway that their identifiers have in BiGG, VMH, KEGG or MetaCyc, so a group may be only a fragment of its pathway.

1. Acyl-(acyl carrier protein):phosphate acyltransferase (C12:0)
   Dodecanoyl-ACP (n-C12:0ACP) + H+ + Phosphate → Acyl carrier protein + Dodecanoly-phosphate (n-C12:0)  (cytosol)
   Genes: plsX [WP_009140545_1]

2. Acyl-phosphate:glycerol-3-phosphate acyltransferase (C12:0)
   Dodecanoly-phosphate (n-C12:0) + Glycerol 3-phosphate → 1-dodecanoyl-sn-glycerol 3-phosphate + H+ + Phosphate  (cytosol)
   Genes: plsY [WP_009140272_1]

3. 1-tetradecanoyl-sn-glycerol 3-phosphate O-acyltransferase (n-C12:0), EC 2.3.1.51
   1-dodecanoyl-sn-glycerol 3-phosphate + Dodecanoyl-ACP (n-C12:0ACP) → Acyl carrier protein + 1,2-didodecanoyl-sn-glycerol 3-phosphate  (cytosol)
   Genes: HMPREF9452_RS01220 [WP_009140268_1]

4. CDP-diacylglycerol synthetase (n-C12:0), EC 2.7.7.41
   CTP + H+ + 1,2-didodecanoyl-sn-glycerol 3-phosphate → CDP-1,2-didodecanoylglycerol + Diphosphate  (cytosol)
   Genes: WP_009140255.1 or HMPREF9452_RS02650 [WP_009140558_1]

5. Phosphatidylglycerol synthase (n-C12:0), EC 2.7.8.5
   CDP-1,2-didodecanoylglycerol + Glycerol 3-phosphate → CMP + H+ + Phosphatidylglycerophosphate (didodecanoyl, n-C12:0)  (cytosol)
   Genes: pgsA [WP_009140317_1] or HMPREF9452_RS01585 [WP_009140339_1]

6. Phosphatidylglycerol phosphate phosphatase (n-C14:0), EC 3.1.3.27
   H2O + Phosphatidylglycerophosphate (didodecanoyl, n-C12:0) → Phosphatidylglycerol (didodecanoyl, n-C12:0) + Phosphate  (cytosol)

7. Acyl-(acyl carrier protein):phosphate acyltransferase (C14:0)
   H+ + Myristoyl-ACP (n-C14:0ACP) + Phosphate → Acyl carrier protein + Tetradecanoyl-phosphate (n-C14:0)  (cytosol)
   Genes: plsX [WP_009140545_1]

8. Acyl-phosphate:glycerol-3-phosphate acyltransferase (C14:0)
   Glycerol 3-phosphate + Tetradecanoyl-phosphate (n-C14:0) → 1-tetradecanoyl-sn-glycerol 3-phosphate + H+ + Phosphate  (cytosol)
   Genes: plsY [WP_009140272_1]

9. 1-tetradecanoyl-sn-glycerol 3-phosphate O-acyltransferase (n-C14:0), EC 2.3.1.51
   1-tetradecanoyl-sn-glycerol 3-phosphate + Myristoyl-ACP (n-C14:0ACP) → Acyl carrier protein + 1,2-ditetradecanoyl-sn-glycerol 3-phosphate  (cytosol)
   Genes: HMPREF9452_RS01220 [WP_009140268_1]

10. CDP-diacylglycerol synthetase (n-C14:0), EC 2.7.7.41
   CTP + H+ + 1,2-ditetradecanoyl-sn-glycerol 3-phosphate → CDP-1,2-ditetradecanoylglycerol + Diphosphate  (cytosol)
   Genes: WP_009140255.1 or HMPREF9452_RS02650 [WP_009140558_1]

11. Phosphatidylglycerol synthase (n-C14:0)
   CDP-1,2-ditetradecanoylglycerol + Glycerol 3-phosphate → CMP + H+ + Phosphatidylglycerophosphate (ditetradecanoyl, n-C14:0)  (cytosol)
   Genes: pgsA [WP_009140317_1] or HMPREF9452_RS01585 [WP_009140339_1]

12. Phosphatidylglycerol phosphate phosphatase (n-C14:0)
   H2O + Phosphatidylglycerophosphate (ditetradecanoyl, n-C14:0) → Phosphatidylglycerol (ditetradecanoyl, n-C14:0) + Phosphate  (cytosol)

13. Acyl-(acyl carrier protein):phosphate acyltransferase (C14:1)
   H+ + Phosphate + Cis-tetradec-7-enoyl-[acyl-carrier protein] (n-C14:1) → Acyl carrier protein + Tetradecanoyl-phosphate (n-C14:1)  (cytosol)
   Genes: plsX [WP_009140545_1]

14. Acyl-phosphate:glycerol-3-phosphate acyltransferase (C14:1)
   Glycerol 3-phosphate + Tetradecanoyl-phosphate (n-C14:1) → 1-tetradec-7-enoyl-sn-glycerol 3-phosphate + H+ + Phosphate  (cytosol)
   Genes: plsY [WP_009140272_1]

15. 1-tetradec-7-enoyl-sn-glycerol 3-phosphate O-acyltransferase (n-C14:1), EC 2.3.1.51
   1-tetradec-7-enoyl-sn-glycerol 3-phosphate + Cis-tetradec-7-enoyl-[acyl-carrier protein] (n-C14:1) → Acyl carrier protein + 1,2-ditetradec-7-enoyl-sn-glycerol 3-phosphate  (cytosol)
   Genes: HMPREF9452_RS01220 [WP_009140268_1]

16. CDP-diacylglycerol synthetase (n-C14:1), EC 2.7.7.41
   CTP + H+ + 1,2-ditetradec-7-enoyl-sn-glycerol 3-phosphate → CDP-1,2-ditetradec-7-enoylglycerol + Diphosphate  (cytosol)
   Genes: WP_009140255.1

17. Phosphatidylglycerol synthase (n-C14:1)
   CDP-1,2-ditetradec-7-enoylglycerol + Glycerol 3-phosphate → CMP + H+ + Phosphatidylglycerophosphate (ditetradec-7-enoyl, n-C14:1)  (cytosol)
   Genes: pgsA [WP_009140317_1] or HMPREF9452_RS01585 [WP_009140339_1]

18. Acylphosphatase (C14:1)
   H2O + Tetradecanoyl-phosphate (n-C14:1) → 2 H+ + Phosphate + Tetradecenoate (n-C14:1)  (cytosol)
   Genes: HMPREF9452_RS00570 [WP_009140141_1]

19. 2-acyl-glycerophospho-ethanolamine acyltransferase (n-C14:1)
   2-Acyl-sn-glycero-3-phosphoethanolamine (n-C14:1) + ATP + Tetradecenoate (n-C14:1) → AMP + Phosphatidylethanolamine (ditetradec-7-enoyl, n-C14:1) + Diphosphate  (cytosol)

20. 2-acyl-glycerophospho-glycerol acyltransferase (n-C14:1)
   2-Acyl-sn-glycero-3-phosphoglycerol (n-C14:1) + ATP + Tetradecenoate (n-C14:1) → AMP + Phosphatidylglycerol (ditetradec-7-enoyl, n-C14:1) + Diphosphate  (cytosol)

21. Acyl-(acyl carrier protein):phosphate acyltransferase (C16:0)
   H+ + Palmitoyl-ACP (n-C16:0ACP) + Phosphate → Acyl carrier protein + Hexadecanoyl-phosphate (n-C16:0)  (cytosol)
   Genes: plsX [WP_009140545_1]

22. Acyl-phosphate:glycerol-3-phosphate acyltransferase (C16:0)
   Glycerol 3-phosphate + Hexadecanoyl-phosphate (n-C16:0) → 1-hexadecanoyl-sn-glycerol 3-phosphate + H+ + Phosphate  (cytosol)
   Genes: plsY [WP_009140272_1]

23. 1-hexadecanoyl-sn-glycerol 3-phosphate O-acyltransferase (n-C16:0), EC 2.3.1.51
   1-hexadecanoyl-sn-glycerol 3-phosphate + Palmitoyl-ACP (n-C16:0ACP) → Acyl carrier protein + 1,2-dihexadecanoyl-sn-glycerol 3-phosphate  (cytosol)
   Genes: HMPREF9452_RS01220 [WP_009140268_1]

24. CDP-diacylglycerol synthetase (n-C16:0), EC 2.7.7.41
   CTP + H+ + 1,2-dihexadecanoyl-sn-glycerol 3-phosphate → CDP-1,2-dihexadecanoylglycerol + Diphosphate  (cytosol)
   Genes: WP_009140255.1 or HMPREF9452_RS02650 [WP_009140558_1]

25. Phosphatidylglycerol synthase (n-C16:0), EC 2.7.8.5
   CDP-1,2-dihexadecanoylglycerol + Glycerol 3-phosphate → CMP + H+ + Phosphatidylglycerophosphate (dihexadecanoyl, n-C16:0)  (cytosol)
   Genes: pgsA [WP_009140317_1] or HMPREF9452_RS01585 [WP_009140339_1]

26. Phosphatidylserine syntase (n-C16:0), EC 2.7.8.8
   CDP-1,2-dihexadecanoylglycerol + L-Serine → CMP + H+ + Phosphatidylserine (dihexadecanoyl, n-C16:0)  (cytosol)

27. Phosphatidylserine decarboxylase (n-C16:0), EC 4.1.1.65
   H+ + Phosphatidylserine (dihexadecanoyl, n-C16:0) → CO2 + Phosphatidylethanolamine (dihexadecanoyl, n-C16:0)  (cytosol)

28. Acylphosphatase (C16:0)
   H2O + Hexadecanoyl-phosphate (n-C16:0) → 2 H+ + Hexadecanoate (n-C16:0) + Phosphate  (cytosol)
   Genes: HMPREF9452_RS00570 [WP_009140141_1]

29. 2-acyl-glycerophospho-glycerol acyltransferase (n-C16:0)
   2-Acyl-sn-glycero-3-phosphoglycerol (n-C16:0) + ATP + Hexadecanoate (n-C16:0) → AMP + Phosphatidylglycerol (dihexadecanoyl, n-C16:0) + Diphosphate  (cytosol)

30. Acyl-(acyl carrier protein):phosphate acyltransferase (C16:1)
   H+ + Cis-hexadec-9-enoyl-[acyl-carrier protein] (n-C16:1) + Phosphate → Acyl carrier protein + Hexadecanoyl-phosphate (n-C16:1)  (cytosol)
   Genes: plsX [WP_009140545_1]

31. Acyl-phosphate:glycerol-3-phosphate acyltransferase (C16:1)
   Glycerol 3-phosphate + Hexadecanoyl-phosphate (n-C16:1) → 1-hexadec-9-enoyl-sn-glycerol 3-phosphate + H+ + Phosphate  (cytosol)
   Genes: plsY [WP_009140272_1]

32. 1-hexadec-7-enoyl-sn-glycerol 3-phosphate O-acyltransferase (n-C16:1), EC 2.3.1.51
   1-hexadec-9-enoyl-sn-glycerol 3-phosphate + Cis-hexadec-9-enoyl-[acyl-carrier protein] (n-C16:1) → Acyl carrier protein + 1,2-dihexadec-9-enoyl-sn-glycerol 3-phosphate  (cytosol)
   Genes: HMPREF9452_RS01220 [WP_009140268_1]

33. CDP-diacylglycerol synthetase (n-C16:1), EC 2.7.7.41
   CTP + H+ + 1,2-dihexadec-9-enoyl-sn-glycerol 3-phosphate → CDP-1,2-dihexadec-9-enoylglycerol + Diphosphate  (cytosol)
   Genes: WP_009140255.1 or HMPREF9452_RS02650 [WP_009140558_1]

34. Phosphatidylglycerol synthase (n-C16:1), EC 2.7.8.5
   CDP-1,2-dihexadec-9-enoylglycerol + Glycerol 3-phosphate → CMP + H+ + Phosphatidylglycerophosphate (dihexadec-9-enoyl, n-C16:1)  (cytosol)
   Genes: pgsA [WP_009140317_1] or HMPREF9452_RS01585 [WP_009140339_1]

35. Phosphatidylglycerol phosphate phosphatase (n-C16:1), EC 3.1.3.27
   H2O + Phosphatidylglycerophosphate (dihexadec-9-enoyl, n-C16:1) → Phosphatidylglycerol (dihexadec-9-enoyl, n-C16:1) + Phosphate  (cytosol)

36. Acyl-(acyl carrier protein):phosphate acyltransferase (C18:0)
   H+ + Octadecanoyl-ACP (n-C18:0ACP) + Phosphate → Acyl carrier protein + Octadecanoyl-phosphate (n-C18:0)  (cytosol)
   Genes: plsX [WP_009140545_1]

37. Acyl-phosphate:glycerol-3-phosphate acyltransferase (C18:0)
   Glycerol 3-phosphate + Octadecanoyl-phosphate (n-C18:0) → 1-octadecanoyl-sn-glycerol 3-phosphate + H+ + Phosphate  (cytosol)
   Genes: plsY [WP_009140272_1]

38. 1-octadecanoyl-sn-glycerol 3-phosphate O-acyltransferase (n-C18:0), EC 2.3.1.51
   1-octadecanoyl-sn-glycerol 3-phosphate + Octadecanoyl-ACP (n-C18:0ACP) → Acyl carrier protein + 1,2-dioctadecanoyl-sn-glycerol 3-phosphate  (cytosol)
   Genes: HMPREF9452_RS01220 [WP_009140268_1]

39. CDP-diacylglycerol synthetase (n-C18:0), EC 2.7.7.41
   CTP + H+ + 1,2-dioctadecanoyl-sn-glycerol 3-phosphate → CDP-1,2-dioctadecanoylglycerol + Diphosphate  (cytosol)
   Genes: WP_009140255.1 or HMPREF9452_RS02650 [WP_009140558_1]

40. Phosphatidylglycerol synthase (n-C18:0), EC 2.7.8.5
   CDP-1,2-dioctadecanoylglycerol + Glycerol 3-phosphate → CMP + H+ + Phosphatidylglycerophosphate (dioctadecanoyl, n-C18:0)  (cytosol)
   Genes: pgsA [WP_009140317_1] or HMPREF9452_RS01585 [WP_009140339_1]

41. Phosphatidylserine syntase (n-C18:0), EC 2.7.8.8
   CDP-1,2-dioctadecanoylglycerol + L-Serine → CMP + H+ + Phosphatidylserine (dioctadecanoyl, n-C18:0)  (cytosol)

42. Phosphatidylserine decarboxylase (n-C18:0), EC 4.1.1.65
   H+ + Phosphatidylserine (dioctadecanoyl, n-C18:0) → CO2 + Phosphatidylethanolamine (dioctadecanoyl, n-C18:0)  (cytosol)

43. Acylphosphatase (C18:0)
   H2O + Octadecanoyl-phosphate (n-C18:0) → 2 H+ + Octadecanoate (n-C18:0) + Phosphate  (cytosol)
   Genes: HMPREF9452_RS00570 [WP_009140141_1]

44. 2-acyl-glycerophospho-glycerol acyltransferase (n-C18:0)
   2-Acyl-sn-glycero-3-phosphoglycerol (n-C18:0) + ATP + Octadecanoate (n-C18:0) → AMP + Phosphatidylglycerol (dioctadecanoyl, n-C18:0) + Diphosphate  (cytosol)

45. Acyl-(acyl carrier protein):phosphate acyltransferase (C18:1)
   H+ + Cis-octadec-11-enoyl-[acyl-carrier protein] (n-C18:1) + Phosphate → Acyl carrier protein + Octadecanoyl-phosphate (n-C18:1)  (cytosol)
   Genes: plsX [WP_009140545_1]

46. Acyl-phosphate:glycerol-3-phosphate acyltransferase (C18:1)
   Glycerol 3-phosphate + Octadecanoyl-phosphate (n-C18:1) → 1-octadec-11-enoyl-sn-glycerol 3-phosphate + H+ + Phosphate  (cytosol)
   Genes: plsY [WP_009140272_1]

47. 1-octadec-7-enoyl-sn-glycerol 3-phosphate O-acyltransferase (n-C18:1), EC 2.3.1.51
   1-octadec-11-enoyl-sn-glycerol 3-phosphate + Cis-octadec-11-enoyl-[acyl-carrier protein] (n-C18:1) → Acyl carrier protein + 1,2-dioctadec-11-enoyl-sn-glycerol 3-phosphate  (cytosol)
   Genes: HMPREF9452_RS01220 [WP_009140268_1]

48. CDP-diacylglycerol synthetase (n-C18:1), EC 2.7.7.41
   CTP + H+ + 1,2-dioctadec-11-enoyl-sn-glycerol 3-phosphate → CDP-1,2-dioctadec-11-enoylglycerol + Diphosphate  (cytosol)
   Genes: WP_009140255.1 or HMPREF9452_RS02650 [WP_009140558_1]

49. Phosphatidylglycerol synthase (n-C18:1), EC 2.7.8.5
   CDP-1,2-dioctadec-11-enoylglycerol + Glycerol 3-phosphate → CMP + H+ + Phosphatidylglycerophosphate (dioctadec-11-enoyl, n-C18:1)  (cytosol)
   Genes: pgsA [WP_009140317_1] or HMPREF9452_RS01585 [WP_009140339_1]

50. Phosphatidylglycerol phosphate phosphatase (n-C18:1), EC 3.1.3.27
   H2O + Phosphatidylglycerophosphate (dioctadec-11-enoyl, n-C18:1) → Phosphatidylglycerol (dioctadec-11-enoyl, n-C18:1) + Phosphate  (cytosol)

51. Aldose reductase (acetol)
   Acetol + H+ + Nicotinamide adenine dinucleotide - reduced → (R)-Propane-1,2-diol + Nicotinamide adenine dinucleotide  (cytosol)
   Genes: HMPREF9452_RS02800 [WP_009140590_1]

52. Diacylglycerol kinase (n-C12:0)
   1,2-Diacyl-sn-glycerol (didodecanoyl, n-C12:0) + ATP → ADP + H+ + 1,2-didodecanoyl-sn-glycerol 3-phosphate  (cytosol)
   Genes: HMPREF9452_RS01425 [WP_009140307_1]

53. Diacylglycerol kinase (n-C14:0)
   1,2-Diacyl-sn-glycerol (ditetradecanoyl, n-C14:0) + ATP → ADP + H+ + 1,2-ditetradecanoyl-sn-glycerol 3-phosphate  (cytosol)
   Genes: HMPREF9452_RS01425 [WP_009140307_1]

54. Diacylglycerol kinase (n-C14:1)
   1,2-Diacyl-sn-glycerol (ditetradec-7-enoyl, n-C14:1) + ATP → ADP + H+ + 1,2-ditetradec-7-enoyl-sn-glycerol 3-phosphate  (cytosol)
   Genes: HMPREF9452_RS01425 [WP_009140307_1]

55. Diacylglycerol kinase (n-C16:0), EC 2.7.1.107
   1,2-Diacyl-sn-glycerol (dihexadecanoyl, n-C16:0) + ATP → ADP + H+ + 1,2-dihexadecanoyl-sn-glycerol 3-phosphate  (cytosol)
   Genes: HMPREF9452_RS01425 [WP_009140307_1]

56. Diacylglycerol kinase (n-C16:1)
   1,2-Diacyl-sn-glycerol (dihexadec-9-enoyl, n-C16:1) + ATP → ADP + H+ + 1,2-dihexadec-9-enoyl-sn-glycerol 3-phosphate  (cytosol)
   Genes: HMPREF9452_RS01425 [WP_009140307_1]

57. Diacylglycerol kinase (n-C18:0)
   1,2-Diacyl-sn-glycerol (dioctadecanoyl, n-C18:0) + ATP → ADP + H+ + 1,2-dioctadecanoyl-sn-glycerol 3-phosphate  (cytosol)
   Genes: HMPREF9452_RS01425 [WP_009140307_1]

58. Diacylglycerol kinase (n-C18:1)
   1,2-Diacyl-sn-glycerol (dioctadec-11-enoyl, n-C18:1) + ATP → ADP + H+ + 1,2-dioctadec-11-enoyl-sn-glycerol 3-phosphate  (cytosol)
   Genes: HMPREF9452_RS01425 [WP_009140307_1]

59. Lysophospholipase L2 (2-acylglycerophosphotidate, n-C12:0), EC 3.1.1.5
   2-dodecanoyl-sn-glycerol 3-phosphate + H2O → Dodecanoate (n-C12:0) + Glycerol 3-phosphate + 2 H+  (cytosol)

60. 2-acyl-glycerophospho-ethanolamine acyltransferase (n-C12:0)
   2-Acyl-sn-glycero-3-phosphoethanolamine (n-C12:0) + ATP + Dodecanoate (n-C12:0) → AMP + Phosphatidylethanolamine (didodecanoyl, n-C12:0) + Diphosphate  (cytosol)

61. Glycerol-3-phosphate dehydrogenase (NAD), EC 1.1.1.94
   Glycerol 3-phosphate + Nicotinamide adenine dinucleotide ⇌ Dihydroxyacetone phosphate + H+ + Nicotinamide adenine dinucleotide - reduced  (cytosol)
   Genes: HMPREF9452_RS01245 [WP_009140273_1] or HMPREF9452_RS02725 [WP_009140573_1]

62. Lysophospholipase L2 (2-acylglycerophosphotidate, n-C14:0), EC 3.1.1.5
   2-tetradecanoyl-sn-glycerol 3-phosphate + H2O → Glycerol 3-phosphate + 2 H+ + Tetradecanoate (n-C14:0)  (cytosol)

63. 2-acyl-glycerophospho-ethanolamine acyltransferase (n-C14:0)
   2-Acyl-sn-glycero-3-phosphoethanolamine (n-C14:0) + ATP + Tetradecanoate (n-C14:0) → AMP + Phosphatidylethanolamine (ditetradecanoyl, n-C14:0) + Diphosphate  (cytosol)

64. Lysophospholipase L2 (2-acylglycerophosphotidate, n-C14:1), EC 3.1.1.5
   2-tetradec-7-enoyl-sn-glycerol 3-phosphate + H2O → Glycerol 3-phosphate + 2 H+ + Tetradecenoate (n-C14:1)  (cytosol)

65. Lysophospholipase L2 (2-acylglycerophosphotidate, n-C16:1)
   2-hexadec-9-enoyl-sn-glycerol 3-phosphate + H2O → Glycerol 3-phosphate + 2 H+ + Hexadecenoate (n-C16:1)  (cytosol)

66. Lysophospholipase L2 (2-acylglycerophosphotidate, n-C18:1)
   2-octadec-11-enoyl-sn-glycerol 3-phosphate + H2O → Glycerol 3-phosphate + 2 H+ + Octadecenoate (n-C18:1)  (cytosol)

67. 2-acyl-glycerophospho-ethanolamine acyltransferase (n-C18:1)
   2-Acyl-sn-glycero-3-phosphoethanolamine (n-C18:1) + ATP + Octadecenoate (n-C18:1) → AMP + Phosphatidylethanolamine (dioctadec-11-enoyl, n-C18:1) + Diphosphate  (cytosol)

68. Lysophospholipase L2 (2-acylglycerophosphoethanolamine, n-C16:0), EC 3.1.1.5
   2-Acyl-sn-glycero-3-phosphoethanolamine (n-C16:0) + H2O → Sn-Glycero-3-phosphoethanolamine + H+ + Hexadecanoate (n-C16:0)  (cytosol)
   Genes: HMPREF9452_RS02880 [WP_009140604_1]

69. Glycerophosphodiester phosphodiesterase (Glycerophosphoethanolamine), EC 3.1.4.46
   Sn-Glycero-3-phosphoethanolamine + H2O → Ethanolamine + Glycerol 3-phosphate + H+  (cytosol)

70. Lysophospholipase L2 (2-acylglycerophosphoethanolamine, n-C18:0), EC 3.1.1.5
   2-Acyl-sn-glycero-3-phosphoethanolamine (n-C18:0) + H2O → Sn-Glycero-3-phosphoethanolamine + H+ + Octadecanoate (n-C18:0)  (cytosol)
   Genes: HMPREF9452_RS02880 [WP_009140604_1]

71. Phosphatidylglycerol phosphate phosphatase (periplasm, n-C14:0), EC 3.1.3.27
   H2O + Phosphatidylglycerophosphate (didodecanoyl, n-C12:0) → Phosphatidylglycerol (didodecanoyl, n-C12:0) + Phosphate  (periplasm)

72. Cardiolipin synthase (periplasmic, n-C12:0)
   2 Phosphatidylglycerol (didodecanoyl, n-C12:0) ⇌ Cardiolipin (tetradodecanoyl, n-C12:0) + Glycerol  (periplasm)

73. Cardiolipin hydrolase (periplasm, n-C12:0)
   Cardiolipin (tetradodecanoyl, n-C12:0) + H2O → H+ + 1,2-didodecanoyl-sn-glycerol 3-phosphate + Phosphatidylglycerol (didodecanoyl, n-C12:0)  (periplasm)

74. Phosphatidate phosphatase (periplasmic, n-C12:0)
   H2O + 1,2-didodecanoyl-sn-glycerol 3-phosphate → 1,2-Diacyl-sn-glycerol (didodecanoyl, n-C12:0) + Phosphate  (periplasm)

75. Phospholipase A1 (phosphatidate, n-C12:0) (periplasm), EC 3.1.1.32
   H2O + 1,2-didodecanoyl-sn-glycerol 3-phosphate → 2-dodecanoyl-sn-glycerol 3-phosphate + Dodecanoate (n-C12:0)  (periplasm)

76. Cardiolipin synthase (periplasmic, n-C14:0)
   2 Phosphatidylglycerol (ditetradecanoyl, n-C14:0) ⇌ Cardiolipin (tetratetradecanoyl, n-C14:0) + Glycerol  (periplasm)

77. Cardiolipin hydrolase (periplasm, n-C14:0)
   Cardiolipin (tetratetradecanoyl, n-C14:0) + H2O → H+ + 1,2-ditetradecanoyl-sn-glycerol 3-phosphate + Phosphatidylglycerol (ditetradecanoyl, n-C14:0)  (periplasm)

78. Phosphatidate phosphatase (periplasmic, n-C14:0)
   H2O + 1,2-ditetradecanoyl-sn-glycerol 3-phosphate → 1,2-Diacyl-sn-glycerol (ditetradecanoyl, n-C14:0) + Phosphate  (periplasm)

79. Phospholipase A1 (phosphatidate, n-C14:0) (periplasm), EC 3.1.1.32
   H2O + 1,2-ditetradecanoyl-sn-glycerol 3-phosphate → 2-tetradecanoyl-sn-glycerol 3-phosphate + Tetradecanoate (n-C14:0)  (periplasm)

80. Cardiolipin synthase (periplasmic, n-C14:1)
   2 Phosphatidylglycerol (ditetradec-7-enoyl, n-C14:1) ⇌ Cardiolipin (tetratetradec-7-enoyl, n-C14:1) + Glycerol  (periplasm)

81. Cardiolipin hydrolase (periplasm, n-C14:1)
   Cardiolipin (tetratetradec-7-enoyl, n-C14:1) + H2O → H+ + 1,2-ditetradec-7-enoyl-sn-glycerol 3-phosphate + Phosphatidylglycerol (ditetradec-7-enoyl, n-C14:1)  (periplasm)

82. Phosphatidate phosphatase (periplasmic, n-C14:1)
   H2O + 1,2-ditetradec-7-enoyl-sn-glycerol 3-phosphate → 1,2-Diacyl-sn-glycerol (ditetradec-7-enoyl, n-C14:1) + Phosphate  (periplasm)

83. Phospholipase A1 (phosphatidate, n-C14:1) (periplasm), EC 3.1.1.32
   H2O + 1,2-ditetradec-7-enoyl-sn-glycerol 3-phosphate → 2-tetradec-7-enoyl-sn-glycerol 3-phosphate + Tetradecenoate (n-C14:1)  (periplasm)

84. Phospholipase A1 (phosphatidylglycerol, n-C14:1) (periplasm)
   H2O + Phosphatidylglycerol (ditetradec-7-enoyl, n-C14:1) → 2-Acyl-sn-glycero-3-phosphoglycerol (n-C14:1) + H+ + Tetradecenoate (n-C14:1)  (periplasm)

85. Cardiolipin synthase (periplasmic, n-C16:0)
   2 Phosphatidylglycerol (dihexadecanoyl, n-C16:0) ⇌ Cardiolipin (tetrahexadecanoyl, n-C16:0) + Glycerol  (periplasm)

86. Cardiolipin hydrolase (periplasm, n-C16:0)
   Cardiolipin (tetrahexadecanoyl, n-C16:0) + H2O → H+ + 1,2-dihexadecanoyl-sn-glycerol 3-phosphate + Phosphatidylglycerol (dihexadecanoyl, n-C16:0)  (periplasm)

87. Phosphatidate phosphatase (periplasmic, n-C16:0), EC 3.1.3.4
   H2O + 1,2-dihexadecanoyl-sn-glycerol 3-phosphate → 1,2-Diacyl-sn-glycerol (dihexadecanoyl, n-C16:0) + Phosphate  (periplasm)

88. Phospholipase A1 (phosphatidylglycerol, n-C16:0) (periplasm)
   H2O + Phosphatidylglycerol (dihexadecanoyl, n-C16:0) → 2-Acyl-sn-glycero-3-phosphoglycerol (n-C16:0) + H+ + Hexadecanoate (n-C16:0)  (periplasm)

89. Cardiolipin synthase (periplasmic, n-C16:1)
   2 Phosphatidylglycerol (dihexadec-9-enoyl, n-C16:1) ⇌ Cardiolipin (tetrahexadec-9-enoyl, n-C16:1) + Glycerol  (periplasm)

90. Cardiolipin hydrolase (periplasm, n-C16:1)
   Cardiolipin (tetrahexadec-9-enoyl, n-C16:1) + H2O → H+ + 1,2-dihexadec-9-enoyl-sn-glycerol 3-phosphate + Phosphatidylglycerol (dihexadec-9-enoyl, n-C16:1)  (periplasm)

91. Phosphatidate phosphatase (periplasmic, n-C16:1)
   H2O + 1,2-dihexadec-9-enoyl-sn-glycerol 3-phosphate → 1,2-Diacyl-sn-glycerol (dihexadec-9-enoyl, n-C16:1) + Phosphate  (periplasm)

92. Phospholipase A1 (phosphatidate, n-C16:1) (periplasm)
   H2O + 1,2-dihexadec-9-enoyl-sn-glycerol 3-phosphate → 2-hexadec-9-enoyl-sn-glycerol 3-phosphate + Hexadecenoate (n-C16:1)  (periplasm)

93. Cardiolipin synthase (periplasmic, n-C18:0)
   2 Phosphatidylglycerol (dioctadecanoyl, n-C18:0) ⇌ Cardiolipin (tetraoctadecanoyl, n-C18:0) + Glycerol  (periplasm)

94. Cardiolipin hydrolase (periplasm, n-C18:0)
   Cardiolipin (tetraoctadecanoyl, n-C18:0) + H2O → H+ + 1,2-dioctadecanoyl-sn-glycerol 3-phosphate + Phosphatidylglycerol (dioctadecanoyl, n-C18:0)  (periplasm)

95. Phosphatidate phosphatase (periplasmic, n-C18:0)
   H2O + 1,2-dioctadecanoyl-sn-glycerol 3-phosphate → 1,2-Diacyl-sn-glycerol (dioctadecanoyl, n-C18:0) + Phosphate  (periplasm)

96. Phospholipase A1 (phosphatidylglycerol, n-C18:0) (periplasm)
   H2O + Phosphatidylglycerol (dioctadecanoyl, n-C18:0) → 2-Acyl-sn-glycero-3-phosphoglycerol (n-C18:0) + H+ + Octadecanoate (n-C18:0)  (periplasm)

97. Cardiolipin synthase (periplasmic, n-C18:1)
   2 Phosphatidylglycerol (dioctadec-11-enoyl, n-C18:1) ⇌ Cardiolipin (tetraoctadec-11-enoyl, n-C18:1) + Glycerol  (periplasm)

98. Cardiolipin hydrolase (periplasm, n-C18:1)
   Cardiolipin (tetraoctadec-11-enoyl, n-C18:1) + H2O → H+ + 1,2-dioctadec-11-enoyl-sn-glycerol 3-phosphate + Phosphatidylglycerol (dioctadec-11-enoyl, n-C18:1)  (periplasm)

99. Phosphatidate phosphatase (periplasmic, n-C18:1)
   H2O + 1,2-dioctadec-11-enoyl-sn-glycerol 3-phosphate → 1,2-Diacyl-sn-glycerol (dioctadec-11-enoyl, n-C18:1) + Phosphate  (periplasm)

100. Phospholipase A1 (phosphatidate, n-C18:1) (periplasm)
   H2O + 1,2-dioctadec-11-enoyl-sn-glycerol 3-phosphate → 2-octadec-11-enoyl-sn-glycerol 3-phosphate + Octadecenoate (n-C18:1)  (periplasm)

101. Phosphatidylglycerol phosphate phosphatase (periplasm, n-C14:0)
   H2O + Phosphatidylglycerophosphate (ditetradecanoyl, n-C14:0) → Phosphatidylglycerol (ditetradecanoyl, n-C14:0) + Phosphate  (periplasm)

102. Phosphatidylglycerol phosphate phosphatase (periplasm, n-C14:1)
   H2O + Phosphatidylglycerophosphate (ditetradec-7-enoyl, n-C14:1) → Phosphatidylglycerol (ditetradec-7-enoyl, n-C14:1) + Phosphate  (periplasm)

103. Phosphatidylglycerol phosphate phosphatase (periplasm, n-C16:0), EC 3.1.3.27
   H2O + Phosphatidylglycerophosphate (dihexadecanoyl, n-C16:0) → Phosphatidylglycerol (dihexadecanoyl, n-C16:0) + Phosphate  (periplasm)

104. Phosphatidylglycerol phosphate phosphatase (periplasm, n-C16:1), EC 3.1.3.27
   H2O + Phosphatidylglycerophosphate (dihexadec-9-enoyl, n-C16:1) → Phosphatidylglycerol (dihexadec-9-enoyl, n-C16:1) + Phosphate  (periplasm)

105. Phosphatidylglycerol phosphate phosphatase (periplasm, n-C18:0), EC 3.1.3.27
   H2O + Phosphatidylglycerophosphate (dioctadecanoyl, n-C18:0) → Phosphatidylglycerol (dioctadecanoyl, n-C18:0) + Phosphate  (periplasm)

106. Phosphatidylglycerol phosphate phosphatase (periplasm, n-C18:1), EC 3.1.3.27
   H2O + Phosphatidylglycerophosphate (dioctadec-11-enoyl, n-C18:1) → Phosphatidylglycerol (dioctadec-11-enoyl, n-C18:1) + Phosphate  (periplasm)

107. Phospholipase A1 (phosphatidylethanolamine, n-C12:0) (periplasm)
   H2O + Phosphatidylethanolamine (didodecanoyl, n-C12:0) → 2-Acyl-sn-glycero-3-phosphoethanolamine (n-C12:0) + Dodecanoate (n-C12:0) + H+  (periplasm)

108. Phospholipase A1 (phosphatidylethanolamine, n-C14:0) (periplasm)
   H2O + Phosphatidylethanolamine (ditetradecanoyl, n-C14:0) → 2-Acyl-sn-glycero-3-phosphoethanolamine (n-C14:0) + H+ + Tetradecanoate (n-C14:0)  (periplasm)

109. Phospholipase A1 (phosphatidylethanolamine, n-C14:1) (periplasm)
   H2O + Phosphatidylethanolamine (ditetradec-7-enoyl, n-C14:1) → 2-Acyl-sn-glycero-3-phosphoethanolamine (n-C14:1) + H+ + Tetradecenoate (n-C14:1)  (periplasm)

110. Phospholipase A1 (phosphatidylethanolamine, n-C16:0) (periplasm), EC 3.1.1.32
   H2O + Phosphatidylethanolamine (dihexadecanoyl, n-C16:0) → 2-Acyl-sn-glycero-3-phosphoethanolamine (n-C16:0) + H+ + Hexadecanoate (n-C16:0)  (periplasm)

111. Phospholipase A1 (phosphatidylethanolamine, n-C18:0) (periplasm), EC 3.1.1.32
   H2O + Phosphatidylethanolamine (dioctadecanoyl, n-C18:0) → 2-Acyl-sn-glycero-3-phosphoethanolamine (n-C18:0) + H+ + Octadecanoate (n-C18:0)  (periplasm)

112. Phospholipase A1 (phosphatidylethanolamine, n-C18:1) (periplasm)
   H2O + Phosphatidylethanolamine (dioctadec-11-enoyl, n-C18:1) → 2-Acyl-sn-glycero-3-phosphoethanolamine (n-C18:1) + H+ + Octadecenoate (n-C18:1)  (periplasm)

Genes: plsX, HMPREF9452_RS01220, HMPREF9452_RS02800, plsY, HMPREF9452_RS00570, HMPREF9452_RS01425, WP_009140255.1, HMPREF9452_RS02650, HMPREF9452_RS01245, HMPREF9452_RS02725, HMPREF9452_RS02880, pgsA, HMPREF9452_RS01585

Subsystem: Glycerophospholipid metabolism